A KEGG organism pathway
Organism: Bartonella sp. JB15 (Prokaryotes > Bacteria > Alphaproteobacteria > Bartonella)
Projected from a reference pathway through KEGG orthologs, so not all of it need apply to this organism.

Genes
- BJB15x_007480: DNA-directed RNA polymerase subunit beta [K03043; EC 2.7.7.6]
- BJB15x_007470: DNA-directed RNA polymerase subunit beta' [K03046; EC 2.7.7.6]
- BJB15x_007670: DNA-directed RNA polymerase subunit alpha [K03040; EC 2.7.7.6]
- BJB15x_003650: DNA-directed RNA polymerase subunit omega [K03060; EC 2.7.7.6]

The pathway described above: RNA polymerase - Bartonella sp. JB15
KEGG pathway bart03020
Class: Genetic Information Processing > Transcription
